allOutput (diCenzo-GC/S_meliloti_pSymA_swapping): Nitrogen metabolism
Organism: an organism or community that the file does not name
7 reactions and 16 genes.
The model file names no subsystems; reactions are grouped by the subsystem or pathway that their identifiers have in BiGG, VMH, KEGG or MetaCyc, so a group may be only a fragment of its pathway.

reaction | equation | compartment | EC | gene rule | PMID
Carbonic acid hydro-lyase | H+ + H2CO3 <=> H2O + CO2 | cytosol | 4.2.1.1 | Annotated_BL225C.CDS.10219 | -
Nitrous-oxide:(acceptor) oxidoreductase (NO-forming) | NADH + 2 H+ + 2 NO <=> NAD + H2O + Nitrous oxide | cytosol | 1.7.1.14 | Annotated_BL225C.CDS.11704 or Annotated_BL225C.CDS.11703 | -
carbamate hydro-lyase | 2 H+ + Carbamate <=> CO2 + NH3 | cytosol | 3.5.1.110, 4.2.1.104 | unknown gene (can also be spontaneous) | -
Reduced azurin:oxygen oxidoreductase | H2O + NO + Oxidized azurin <=> 2 H+ + Nitrite + Reduced azurin | cytosol | 1.7.2.1 | Annotated_BL225C.CDS.11690 | -
ammonium-hydroxide:NADP+ oxidoreductase | 3 NADH + 5 H+ + Nitrite => 3 NAD + 2 H2O + NH3 | cytosol | 1.6.6.-, 1.7.1.15, 1.7.1.4 | Annotated_BL225C.CDS.12291 and Annotated_BL225C.CDS.12292 and Annotated_BL225C.CDS.12293 | -
ammonium-hydroxide:NAD(P)+ oxidoreductase | 3 NADPH + 5 H+ + Nitrite => 3 NADP + 2 H2O + NH3 | cytosol | 1.7.1.4 | Annotated_BL225C.CDS.12292 or Annotated_BL225C.CDS.12293 | -
nitrogenase | 16 H2O + 16 ATP + N2 + 8 Reducedferredoxin => 6 H+ + 16 Phosphate + 16 ADP + H2 + 2 cpdFixed + 8 Oxidizedferredoxin | cytosol | 1.18.6.1 | Annotated_BL225C.CDS.11540 and Annotated_BL225C.CDS.11541 and Annotated_BL225C.CDS.11542 and Annotated_BL225C.CDS.11538 and Annotated_BL225C.CDS.11537 and Annotated_BL225C.CDS.11670 and Annotated_BL225C.CDS.11669 and Annotated_BL225C.CDS.11533 and Annotated_BL225C.CDS.11575 | -